# Cardiolipin Biosynthesis CL(14:0/18:4(6Z,9Z,12Z,15Z)/18:2(9Z,12Z)/22:5(7Z,10Z,13Z,16Z,19Z)) (SMP0275762)

Organism: Mus musculus
Category: Metabolite Pathway / Metabolic

## Description
Cardiolipin (CL) is an important component of the inner mitochondrial membrane where it constitutes about 20% of the total lipid composition. It is essential for the optimal function of numerous enzymes that are involved in mitochondrial energy metabolism (Wikipedia). Cardiolipin biosynthesis occurs mainly in the mitochondria, but there also exists an alternative synthesis route for CDP-diacylglycerol that takes place in the endoplasmic reticulum. This second route may supplement this pathway. All membrane-localized enzymes are coloured dark green in the image. First, dihydroxyacetone phosphate (or glycerone phosphate) from glycolysis is used by the cytosolic enzyme glycerol-3-phosphate dehydrogenase [NAD(+)] to synthesize sn-glycerol 3-phosphate. Second, the mitochondrial outer membrane enzyme glycerol-3-phosphate acyltransferase esterifies an acyl-group to the sn-1 position of sn-glycerol 3-phosphate to form 1-acyl-sn-glycerol 3-phosphate (lysophosphatidic acid or LPA). Third, the enzyme 1-acyl-sn-glycerol-3-phosphate acyltransferase converts LPA into phosphatidic acid (PA or 1,2-diacyl-sn-glycerol 3-phosphate) by esterifying an acyl-group to the sn-2 position of the glycerol backbone. PA is then transferred to the inner mitochondrial membrane to continue cardiolipin synthesis. Fourth, magnesium-dependent phosphatidate cytidylyltransferase catalyzes the conversion of PA into CDP-diacylglycerol. Fifth, CDP-diacylglycerol--glycerol-3-phosphate 3-phosphatidyltransferase synthesizes phosphatidylglycerophosphate (PGP). Sixth, phosphatidylglycerophosphatase and protein-tyrosine phosphatase dephosphorylates PGP to form phosphatidylglycerol (PG). Last, cardiolipin synthase catalyzes the synthesis of cardiolipin by transferring a phosphatidyl group from a second CDP-diacylglycerol to PG. It requires a divalent metal cation cofactor.

## Reactions among these elements
1. Dihydroxyacetone phosphate + NADH => Glycerol 3-phosphate + NAD; enzyme: Glycerol-3-phosphate dehydrogenase [NAD(+)], cytoplasmic (Gpd1)
2. Tetradecanoyl-CoA  + Glycerol 3-phosphate => Coenzyme A + LysoPA(14:0/0:0); enzyme: Glycerol-3-phosphate acyltransferase (Gpam), glycerol-3-phosphate acyltransferase
3. LysoPA(14:0/0:0) + Stearidonoyl-CoA => Coenzyme A + PA(14:0/18:4(6Z,9Z,12Z,15Z)); enzyme: 1-Acyl-sn-glycerol-3-phosphate acyltransferase epsilon

## Proteins
Glycerol-3-phosphate dehydrogenase [NAD(+)], cytoplasmic (Gpd1, P13707); Glycerol-3-phosphate dehydrogenase [NAD(+)], cytoplasmic (Gpd1, Q5DTS5); 1-Acyl-sn-glycerol-3-phosphate acyltransferase epsilon (Agpat5, Q9D1E8); 1-acyl-sn-glycerol-3-phosphate acyltransferase epsilon (Agpat5, Q8CGN6); Phosphatidate cytidylyltransferase 2 (Cds2, Q99L43); Phosphatidate cytidylyltransferase 2 (Cds2, Q6NSU1); CDP-diacylglycerol--glycerol-3-phosphate 3-phosphatidyltransferase, mitochondrial (Pgs1, Q8BHF7); CDP-diacylglycerol--glycerol-3-phosphate 3-phosphatidyltransferase, mitochondrial (Pgs1, Q8R4R7); Phosphatidylglycerophosphatase and protein-tyrosine phosphatase 1 (Ptpmt1, Q66GT5); Phosphatidylglycerophosphatase and protein-tyrosine phosphatase 1 (Ptpmt1, Q9D622); Glycerol-3-phosphate acyltransferase; Cardiolipin synthase

## Genes in the diagram
Gpam, Crls1

## Metabolites
CDP-DG(18:2(9Z,12Z)/22:5(7Z,10Z,13Z,16Z,19Z)); Coenzyme A; Cytidine monophosphate; Cytidine triphosphate; Dihydroxyacetone phosphate; Glycerol 3-phosphate; Hydrogen Ion; LysoPA(14:0/0:0); NAD; NADH; PA(14:0/18:4(6Z,9Z,12Z,15Z)); PG(16:0/16:0); Phosphate; Pyrophosphate; Stearidonoyl-CoA; Tetradecanoyl-CoA ; Water

## References
PMID 3027100, PMID 3755721, PMID 3015943, PMID 1721057, PMID 16682971, PMID 16141072